# Cardiolipin Biosynthesis CL(18:1(9Z)/22:5(4Z,7Z,10Z,13Z,16Z)/20:4(5Z,8Z,11Z,14Z)/22:6(4Z,7Z,10Z,13Z,16Z,19Z)) (SMP0293486)

Organism: Mus musculus
Category: Metabolite Pathway / Metabolic

## Reactions among these elements
1. Dihydroxyacetone phosphate + NADH => Glycerol 3-phosphate + NAD; catalysed by Glycerol-3-phosphate dehydrogenase [NAD(+)], cytoplasmic (Gpd1)
2. Oleoyl-CoA + Glycerol 3-phosphate => Coenzyme A + LysoPA(18:1(9Z)/0:0); catalysed by Glycerol-3-phosphate acyltransferase (Gpam), glycerol-3-phosphate acyltransferase
3. LysoPA(18:1(9Z)/0:0) + Osbondoyl-CoA => PA(18:1(9Z)/22:5(4Z,7Z,10Z,13Z,16Z)) + Coenzyme A; catalysed by 1-Acyl-sn-glycerol-3-phosphate acyltransferase epsilon (Agpat5)
4. Cytidine triphosphate + PA(18:1(9Z)/22:5(4Z,7Z,10Z,13Z,16Z)) => Pyrophosphate + CDP-DG(18:1(9Z)/22:5(4Z,7Z,10Z,13Z,16Z)); catalysed by Phosphatidate cytidylyltransferase 2 (Cds2)
5. CDP-DG(18:1(9Z)/22:5(4Z,7Z,10Z,13Z,16Z)) + Glycerol 3-phosphate => PGP(18:1(9Z)/22:5(4Z,7Z,10Z,13Z,16Z)) + Cytidine monophosphate; catalysed by CDP-diacylglycerol--glycerol-3-phosphate 3-phosphatidyltransferase, mitochondrial (Pgs1)

## Proteins
Glycerol-3-phosphate dehydrogenase [NAD(+)], cytoplasmic (Gpd1, P13707); Glycerol-3-phosphate dehydrogenase [NAD(+)], cytoplasmic (Gpd1, Q5DTS5); 1-Acyl-sn-glycerol-3-phosphate acyltransferase epsilon (Agpat5, Q9D1E8); 1-acyl-sn-glycerol-3-phosphate acyltransferase epsilon (Agpat5, Q8CGN6); Phosphatidate cytidylyltransferase 2 (Cds2, Q99L43); Phosphatidate cytidylyltransferase 2 (Cds2, Q6NSU1); CDP-diacylglycerol--glycerol-3-phosphate 3-phosphatidyltransferase, mitochondrial (Pgs1, Q8BHF7); CDP-diacylglycerol--glycerol-3-phosphate 3-phosphatidyltransferase, mitochondrial (Pgs1, Q8R4R7); Phosphatidylglycerophosphatase and protein-tyrosine phosphatase 1 (Ptpmt1, Q66GT5); Phosphatidylglycerophosphatase and protein-tyrosine phosphatase 1 (Ptpmt1, Q9D622); Glycerol-3-phosphate acyltransferase; Cardiolipin synthase

## Genes in the diagram
Gpam, Crls1

## Metabolites
CDP-DG(18:1(9Z)/22:5(4Z,7Z,10Z,13Z,16Z)); CDP-DG(20:4(5Z,8Z,11Z,14Z)/22:6(4Z,7Z,10Z,13Z,16Z,19Z)); Coenzyme A; Cytidine monophosphate; Cytidine triphosphate; Dihydroxyacetone phosphate; Glycerol 3-phosphate; Hydrogen Ion; LysoPA(18:1(9Z)/0:0); NAD; NADH; Oleoyl-CoA; Osbondoyl-CoA; PA(18:1(9Z)/22:5(4Z,7Z,10Z,13Z,16Z)); PG(16:0/16:0); PGP(18:1(9Z)/22:5(4Z,7Z,10Z,13Z,16Z)); Phosphate; Pyrophosphate; Water

## Summary
Cardiolipin (CL) is an important component of the inner mitochondrial membrane where it constitutes about 20% of the total lipid composition. It is essential for the optimal function of numerous enzymes that are involved in mitochondrial energy metabolism (Wikipedia). Cardiolipin biosynthesis occurs mainly in the mitochondria, but there also exists an alternative synthesis route for CDP-diacylglycerol that takes place in the endoplasmic reticulum. This second route may supplement this pathway. All membrane-localized enzymes are coloured dark green in the image. First, dihydroxyacetone phosphate (or glycerone phosphate) from glycolysis is used by the cytosolic enzyme glycerol-3-phosphate dehydrogenase [NAD(+)] to synthesize sn-glycerol 3-phosphate. Second, the mitochondrial outer membrane enzyme glycerol-3-phosphate acyltransferase esterifies an acyl-group to the sn-1 position of sn-glycerol 3-phosphate to form 1-acyl-sn-glycerol 3-phosphate (lysophosphatidic acid or LPA). Third, the enzyme 1-acyl-sn-glycerol-3-phosphate acyltransferase converts LPA into phosphatidic acid (PA or 1,2-diacyl-sn-glycerol 3-phosphate) by esterifying an acyl-group to the sn-2 position of the glycerol backbone. PA is then transferred to the inner mitochondrial membrane to continue cardiolipin synthesis. Fourth, magnesium-dependent phosphatidate cytidylyltransferase catalyzes the conversion of PA into CDP-diacylglycerol. Fifth, CDP-diacylglycerol--glycerol-3-phosphate 3-phosphatidyltransferase synthesizes phosphatidylglycerophosphate (PGP). Sixth, phosphatidylglycerophosphatase and protein-tyrosine phosphatase dephosphorylates PGP to form phosphatidylglycerol (PG). Last, cardiolipin synthase catalyzes the synthesis of cardiolipin by transferring a phosphatidyl group from a second CDP-diacylglycerol to PG. It requires a divalent metal cation cofactor.

## References
PMID 3027100, PMID 3755721, PMID 3015943, PMID 1721057, PMID 16682971, PMID 16141072